Galactose metabolism in Ramlibacter tataouinensis (strain ATCC BAA-407 / DSM 14655 / LMG 21543 / TTB310)
Subsystem of Path2Models BMID000000141592, a genome-scale metabolic model of Ramlibacter tataouinensis (strain ATCC BAA-407 / DSM 14655 / LMG 21543 / TTB310). It holds 12 reactions and 25 genes.
The model assigns no subsystems; reactions are grouped by the KEGG pathway of their KEGG reaction, so a group may be only a fragment of its pathway. Arrows are two-way because the pipeline did not curate directions.

1. ATP:alpha-D-glucose 6-phosphotransferase, EC 2.7.1.1, 2.7.1.2
   H(+) + alpha-D-glucose 6-phosphate(2-) + ADP <-> ATP + alpha-D-glucose  (intracellular)
   Genes: Rta_07340

2. alpha-D-Glucose 6-phosphate phosphohydrolase, EC 3.1.3.9
   H2O + alpha-D-glucose 6-phosphate(2-) <-> phosphate + alpha-D-glucose  (intracellular)
   Genes: Rta_07340

3. UTP:alpha-D-glucose-1-phosphate uridylyltransferase, EC 2.7.7.9
   H(+) + diphosphate(3-) + UDP-D-glucose(2-) <-> H(+) + UTP (3-) + alpha-D-glucose 1-phosphate(2-)  (intracellular)
   Genes: Rta_31460 or MetaCyc_GHCU_3230_MONOMER

4. UDP-glucose:alpha-D-galactose-1-phosphate uridylyltransferase, EC 2.7.7.12
   alpha-D-galactose 1-phosphate(2-) + UDP-D-glucose(2-) <-> alpha-D-glucose 1-phosphate(2-) + UDP-alpha-D-galactose  (intracellular)
   Genes: Rta_05030

5. alpha-D-Glucose 1-phosphate 1,6-phosphomutase, EC 5.4.2.10, 5.4.2.2, 5.4.2.5, 5.4.2.6, 5.4.2.8
   alpha-D-glucose 6-phosphate(2-) <-> alpha-D-glucose 1-phosphate(2-)  (intracellular)
   Genes: MetaCyc_GHCU_713_MONOMER or MetaCyc_GHCU_1133_MONOMER

6. UDP-glucose 4-epimerase, EC 5.1.3.2
   UDP-D-glucose(2-) <-> UDP-alpha-D-galactose  (intracellular)
   Genes: Rta_16040 or Rta_21100 or Rta_28270 or MetaCyc_GHCU_1120_MONOMER or MetaCyc_GHCU_1654_MONOMER or MetaCyc_GHCU_2169_MONOMER or MetaCyc_GHCU_2554_MONOMER or MetaCyc_GHCU_2901_MONOMER or MetaCyc_GHCU_3090_MONOMER or MetaCyc_GHCU_3904_MONOMER

7. UTP:alpha-D-galactose-1-phosphate uridylyltransferase, EC 2.7.7.10
   H(+) + diphosphate(3-) + UDP-alpha-D-galactose <-> H(+) + UTP (3-) + alpha-D-galactose 1-phosphate(2-)  (intracellular)
   Genes: Rta_05030

8. ATP:D-galactose 1-phosphotransferase, EC 2.7.1.6
   H(+) + alpha-D-galactose 1-phosphate(2-) + ADP <-> ATP + D-galactopyranose  (intracellular)
   Genes: Rta_05040

9. UDP-D-galactopyranose furanomutase, EC 5.4.99.9
   UDP-alpha-D-galactose <-> UDP-alpha-D-galactofuranose  (intracellular)
   Genes: MetaCyc_GHCU_524_MONOMER

10. 2-dehydro-3-deoxy-D-galactonate-6-phosphate D-glyceraldehyde-3-phosphate-lyase (pyruvate-forming), EC 4.1.2.21
   pyruvate + D-glyceraldehyde 3-phosphate <-> 6-phosphonato-2-dehydro-3-deoxy-D-galactate(3-)  (intracellular)
   Genes: Rta_11470 or MetaCyc_GHCU_1184_MONOMER or MetaCyc_GHCU_1191_MONOMER or MetaCyc_GHCU_1276_MONOMER

11. ATP:2-dehydro-3-deoxy-galactonokinase, EC 2.7.1.58
   H(+) + ADP + 6-phosphonato-2-dehydro-3-deoxy-D-galactate(3-) <-> 2-dehydro-3-deoxy-D-galactonate + ATP  (intracellular)
   Genes: Rta_11480 or MetaCyc_GHCU_1185_MONOMER

12. D-Galactonate hydro-lyase, EC 4.2.1.6
   D-galactonate <-> 2-dehydro-3-deoxy-D-galactonate + H2O  (intracellular)
   Genes: Rta_12390 or MetaCyc_GHCU_1276_MONOMER